ATLASmodel_new (apachecolab/GEM-Generation-Pipeline): Reactions with no subsystem (part 418 of 453)
Organism: an organism or community that the file does not name
133845 reactions.

122330. R116133
   N-Sulfo-D-glucosamine + Cyclohexylsulfamate <=> Cyclohexylamine + N,6-O-Disulfo-D-glucosamine

122331. R116139
   N-Sulfo-D-glucosamine + L-Tyrosine methyl ester 4-sulfate <=> L-Tyrosine methyl ester + N,6-O-Disulfo-D-glucosamine

122332. R116193
   Quercetin 3,3'-bissulfate + L-Tyrosine methyl ester 4-sulfate <=> L-Tyrosine methyl ester + Quercetin 3,3',7-trissulfate

122333. R116297
   beta-D-Glucosyl-(1<->1)-ceramide + L-Tyrosine methyl ester 4-sulfate <=> L-Tyrosine methyl ester + Sulfatide

122334. R116395
   beta-D-Galactosyl-(1->4)-beta-D-glucosyl-(1<->1)-ceramide + L-Tyrosine methyl ester 4-sulfate <=> L-Tyrosine methyl ester + Lactosylceramide sulfate

122335. R116465
   4-Deoxy-beta-D-gluc-4-enuronosyl-(1,3)-N-acetyl-D-galactosamine + L-Tyrosine methyl ester 4-sulfate <=> L-Tyrosine methyl ester + 4-Deoxy-beta-D-gluc-4-enuronosyl-(1,3)-N-acetyl-D-galactosamine 4-sulfate

122336. R116466
   4-Deoxy-beta-D-gluc-4-enuronosyl-(1,3)-N-acetyl-D-galactosamine + L-Tyrosine methyl ester 4-sulfate <=> L-Tyrosine methyl ester + 4-Deoxy-beta-D-gluc-4-enuronosyl-(1,3)-N-acetyl-D-galactosamine 6-sulfate

122337. R116540
   Sulfamate + L-Tyrosine methyl ester <=> Amine + L-Tyrosine methyl ester 4-sulfate

122338. R116667
   1-Dodecanol + L-Tyrosine methyl ester 4-sulfate <=> L-Tyrosine methyl ester + SDS

122339. R116708
   Phenolic steroid + L-Tyrosine methyl ester 4-sulfate <=> Steroid O-sulfate + L-Tyrosine methyl ester

122340. R116665
   1-Dodecanol + Steroid O-sulfate <=> Phenolic steroid + SDS

122341. R116693
   Phenolic steroid + Glycochenodeoxycholate 7-sulfate <=> Steroid O-sulfate + Glycochenodeoxycholate

122342. R116702
   Steroid O-sulfate + OA-6129 B1 <=> Phenolic steroid + OA-6129 C

122343. R116384
   beta-D-Galactosyl-(1->4)-beta-D-glucosyl-(1<->1)-ceramide + OA-6129 C <=> Lactosylceramide sulfate + OA-6129 B1

122344. R116446
   4-Deoxy-beta-D-gluc-4-enuronosyl-(1,3)-N-acetyl-D-galactosamine 4-sulfate + OA-6129 B1 <=> 4-Deoxy-beta-D-gluc-4-enuronosyl-(1,3)-N-acetyl-D-galactosamine + OA-6129 C

122345. R116426
   4-Deoxy-beta-D-gluc-4-enuronosyl-(1,3)-N-acetyl-D-galactosamine + Glycochenodeoxycholate 7-sulfate <=> 4-Deoxy-beta-D-gluc-4-enuronosyl-(1,3)-N-acetyl-D-galactosamine 4-sulfate + Glycochenodeoxycholate

122346. R116448
   4-Deoxy-beta-D-gluc-4-enuronosyl-(1,3)-N-acetyl-D-galactosamine 4-sulfate + Thienamycin <=> 4-Deoxy-beta-D-gluc-4-enuronosyl-(1,3)-N-acetyl-D-galactosamine + Deacetylepithienamycin F

122347. R116427
   4-Deoxy-beta-D-gluc-4-enuronosyl-(1,3)-N-acetyl-D-galactosamine + Glycochenodeoxycholate 7-sulfate <=> 4-Deoxy-beta-D-gluc-4-enuronosyl-(1,3)-N-acetyl-D-galactosamine 6-sulfate + Glycochenodeoxycholate

122348. R116447
   4-Deoxy-beta-D-gluc-4-enuronosyl-(1,3)-N-acetyl-D-galactosamine 6-sulfate + OA-6129 B1 <=> 4-Deoxy-beta-D-gluc-4-enuronosyl-(1,3)-N-acetyl-D-galactosamine + OA-6129 C

122349. R116449
   4-Deoxy-beta-D-gluc-4-enuronosyl-(1,3)-N-acetyl-D-galactosamine 6-sulfate + Thienamycin <=> 4-Deoxy-beta-D-gluc-4-enuronosyl-(1,3)-N-acetyl-D-galactosamine + Deacetylepithienamycin F

122350. R116458
   4-Deoxy-beta-D-gluc-4-enuronosyl-(1,3)-N-acetyl-D-galactosamine + Sulfamate <=> Amine + 4-Deoxy-beta-D-gluc-4-enuronosyl-(1,3)-N-acetyl-D-galactosamine 4-sulfate

122351. R116462
   4-Deoxy-beta-D-gluc-4-enuronosyl-(1,3)-N-acetyl-D-galactosamine 4-sulfate <=> 4-Deoxy-beta-D-gluc-4-enuronosyl-(1,3)-N-acetyl-D-galactosamine 6-sulfate

122352. R116459
   4-Deoxy-beta-D-gluc-4-enuronosyl-(1,3)-N-acetyl-D-galactosamine + Sulfamate <=> Amine + 4-Deoxy-beta-D-gluc-4-enuronosyl-(1,3)-N-acetyl-D-galactosamine 6-sulfate

122353. R116464
   4-Deoxy-beta-D-gluc-4-enuronosyl-(1,3)-N-acetyl-D-galactosamine + Cyclohexylsulfamate <=> Cyclohexylamine + 4-Deoxy-beta-D-gluc-4-enuronosyl-(1,3)-N-acetyl-D-galactosamine 6-sulfate

122354. R116468
   4-Deoxy-beta-D-gluc-4-enuronosyl-(1,3)-N-acetyl-D-galactosamine + UDP-N-acetyl-D-galactosamine 4,6-bissulfate <=> UDP-N-acetyl-D-galactosamine 4-sulfate + 4-Deoxy-beta-D-gluc-4-enuronosyl-(1,3)-N-acetyl-D-galactosamine 6-sulfate

122355. R115926
   Estradiol-17beta + UDP-N-acetyl-D-galactosamine 4,6-bissulfate <=> UDP-N-acetyl-D-galactosamine 4-sulfate + Estradiol-17beta 3-sulfate

122356. R116099
   N-Sulfo-D-glucosamine + UDP-N-acetyl-D-galactosamine 4-sulfate <=> D-Glucosamine + UDP-N-acetyl-D-galactosamine 4,6-bissulfate

122357. R116090
   N-Sulfo-D-glucosamine + 1-Dodecanol <=> D-Glucosamine + SDS

122358. R116093
   N-Sulfo-D-glucosamine + alpha-D-Glucosyl-1,6-alpha-D-glucosyl-1,6-alpha-D-glucosyl-1,3-1-O-alkyl-2-O-acylglycerol <=> D-Glucosamine + 6-Sulfo-alpha-D-glucosyl-1,6-alpha-D-glucosyl-1,6-alpha-D-glucosyl-1,3-1-O-alkyl-2-O-acylglycerol

122359. R116094
   N-Sulfo-D-glucosamine + 4-Methylumbelliferone <=> D-Glucosamine + 4-Methylumbelliferone sulfate

122360. R116101
   N-Sulfo-D-glucosamine + Heparan sulfate alpha-D-glucosaminide <=> D-Glucosamine + [Heparan sulfate]-glucosamine 3-sulfate

122361. R116103
   N-Sulfo-D-glucosamine + 2-Methoxyestrone <=> D-Glucosamine + 2-Methoxyestrone 3-sulfate

122362. R116104
   N-Sulfo-D-glucosamine + 2-Methoxy-17beta-estradiol <=> D-Glucosamine + 2-Methoxyestradiol-17beta 3-sulfate

122363. R116106
   N-Sulfo-D-glucosamine + Betanin <=> D-Glucosamine + Prebetanin

122364. R116108
   N-Sulfo-D-glucosamine + Hymexazol <=> D-Glucosamine + 5-Methyl-3-isoxazolyl sulfate

122365. R116109
   N-Sulfo-D-glucosamine + 17beta-Estradiol 17-(beta-D-glucuronide) <=> D-Glucosamine + 17beta-Estradiol 3-sulfate-17-(beta-D-glucuronide)

122366. R116110
   N-Sulfo-D-glucosamine + E3040 <=> D-Glucosamine + E3040 sulfate

122367. R127678
   Orthophosphate + D-Glucosamine <=> H2O + D-Glucosamine 6-phosphate

122368. R129869
   H2O + N-Acyl-D-mannosamine 6-phosphate <=> Carboxylate + D-Glucosamine 6-phosphate

122369. R134224
   ATP + Glycolate + D-Glucosamine 6-phosphate <=> Diphosphate + AMP + N-Glycolyl-D-mannosamine 6-phosphate

122370. R134728
   ATP + Glycolate + D-Glucosamine 6-phosphate <=> ADP + Orthophosphate + N-Glycolyl-D-mannosamine 6-phosphate

122371. R126735
   H2O + Phosphatidylglycerol <=> Carboxylate + 1-Acyl-sn-glycero-3-phosphoglycerol

122372. R127474
   H2O + 1-Acyl-sn-glycero-3-phosphoglycerol <=> sn-Glycerol 3-phosphate + 1-Acylglycerol

122373. R109131
   1-Acylglycerol + Clindamycin phosphate <=> 1-Acyl-sn-glycerol 3-phosphate + Clindamycin

122374. R107360
   Geraniol + Clindamycin phosphate <=> Polyprenyl phosphate + Clindamycin

122375. R108877
   Xanthosine + Clindamycin phosphate <=> Xanthosine 5'-phosphate + Clindamycin

122376. R108952
   Deoxyribose + Clindamycin phosphate <=> 2-Deoxy-D-ribose 5-phosphate + Clindamycin

122377. R110519
   Deoxynucleoside + Clindamycin phosphate <=> Deoxyribonucleotide + Clindamycin

122378. R112141
   Nicotinamide-beta-riboside + Clindamycin phosphate <=> Nicotinamide D-ribonucleotide + Clindamycin

122379. R112110
   Nicotinamide-beta-riboside + Nucleoside 2'-phosphate <=> Nicotinamide D-ribonucleotide + Nucleoside

122380. R112121
   Nicotinamide-beta-riboside + Adenosine 2',5'-bisphosphate <=> AMP + Nicotinamide D-ribonucleotide

122381. R112130
   Nicotinamide-beta-riboside + 1-Phosphatidyl-D-myo-inositol 4,5-bisphosphate <=> Nicotinamide D-ribonucleotide + 1-Phosphatidyl-1D-myo-inositol 3-phosphate

122382. R112144
   Nicotinamide-beta-riboside + 1-Phosphatidyl-1D-myo-inositol 3,5-bisphosphate <=> Nicotinamide D-ribonucleotide + 1-Phosphatidyl-1D-myo-inositol 3-phosphate

122383. R112660
   1-Alkyl-2-acylglycerol + 1-Phosphatidyl-1D-myo-inositol 3,5-bisphosphate <=> 1-Phosphatidyl-1D-myo-inositol 3-phosphate + 2-Acyl-1-alkyl-sn-glycero-3-phosphate

122384. R112795
   2-Carboxy-D-arabinitol + 1-Phosphatidyl-1D-myo-inositol 3,5-bisphosphate <=> 2-Carboxy-D-arabinitol 1-phosphate + 1-Phosphatidyl-1D-myo-inositol 3-phosphate

122385. R112774
   2-Carboxy-D-arabinitol + 3'-Phosphoadenylylselenate <=> 2-Carboxy-D-arabinitol 1-phosphate + Adenylylselenate

122386. R112775
   2-Carboxy-D-arabinitol + 3'-CMP <=> Cytidine + 2-Carboxy-D-arabinitol 1-phosphate

122387. R112776
   2-Carboxy-D-arabinitol + N-Acetyl-O-demethylpuromycin-5'-phosphate <=> 2-Carboxy-D-arabinitol 1-phosphate + N-Acetyl-O-demethylpuromycin

122388. R112777
   2-Carboxy-D-arabinitol + Phosphatidylinositol-3,4,5-trisphosphate <=> 2-Carboxy-D-arabinitol 1-phosphate + 1-Phosphatidyl-D-myo-inositol 4,5-bisphosphate

122389. R112778
   2-Carboxy-D-arabinitol + Phosphatidylinositol-3,4,5-trisphosphate <=> 2-Carboxy-D-arabinitol 1-phosphate + 1-Phosphatidyl-1D-myo-inositol 3,5-bisphosphate

122390. R112779
   2-Carboxy-D-arabinitol + O-Phospho-4-hydroxy-L-threonine <=> 2-Carboxy-D-arabinitol 1-phosphate + 4-Hydroxy-L-threonine

122391. R112780
   2-Carboxy-D-arabinitol + Arbutin 6-phosphate <=> 2-Carboxy-D-arabinitol 1-phosphate + Arbutin

122392. R112782
   2-Carboxy-D-arabinitol + Guanosine 3'-phosphate <=> Guanosine + 2-Carboxy-D-arabinitol 1-phosphate

122393. R112783
   2-Carboxy-D-arabinitol + 2'-Deoxyinosine 5'-phosphate <=> 2-Carboxy-D-arabinitol 1-phosphate + Deoxyinosine

122394. R112784
   2-Carboxy-D-arabinitol + 2-Deoxy-D-glucose 6-phosphate <=> 2-Deoxy-D-glucose + 2-Carboxy-D-arabinitol 1-phosphate

122395. R112785
   2-Carboxy-D-arabinitol + 2-Deoxy-5-keto-D-gluconic acid 6-phosphate <=> 2-Carboxy-D-arabinitol 1-phosphate + 2-Deoxy-5-keto-D-gluconic acid

122396. R112786
   2-Carboxy-D-arabinitol + Adenosyl cobinamide phosphate <=> 2-Carboxy-D-arabinitol 1-phosphate + Adenosyl cobinamide

122397. R112787
   2-Carboxy-D-arabinitol + Clitidine 5'-phosphate <=> 2-Carboxy-D-arabinitol 1-phosphate + Clitidine

122398. R112266
   Shikimate 3-phosphate + Clitidine <=> Shikimate + Clitidine 5'-phosphate

122399. R112289
   Shikimate 3-phosphate + Deoxynucleoside diphosphate <=> Shikimate + Deoxynucleoside triphosphate

122400. R112293
   Shikimate 3-phosphate + 5-Hydroxymethyldeoxycytidylate <=> Shikimate + 2'-Deoxy-5-hydroxymethylcytidine-5'-diphosphate

122401. R112299
   Shikimate 3-phosphate + Acadesine <=> Shikimate + 1-(5'-Phosphoribosyl)-5-amino-4-imidazolecarboxamide

122402. R110880
   3'-Ribonucleotide + Acadesine <=> Nucleoside + 1-(5'-Phosphoribosyl)-5-amino-4-imidazolecarboxamide

122403. R111721
   L-Fucose 1-phosphate + Acadesine <=> L-Rhamnose + 1-(5'-Phosphoribosyl)-5-amino-4-imidazolecarboxamide

122404. R111941
   Cytidine 2'-phosphate + Acadesine <=> Cytidine + 1-(5'-Phosphoribosyl)-5-amino-4-imidazolecarboxamide

122405. R112583
   1-Alkyl-2-acylglycerol + 1-(5'-Phosphoribosyl)-5-amino-4-imidazolecarboxamide <=> Acadesine + 2-Acyl-1-alkyl-sn-glycero-3-phosphate

122406. R127980
   Orthophosphate + Acadesine <=> H2O + 1-(5'-Phosphoribosyl)-5-amino-4-imidazolecarboxamide

122407. R130116
   H2O + 1-(5'-Phosphoribosyl)-5-amino-4-imidazolecarboxamide <=> Ammonia + 1-(5-Phospho-D-ribosyl)-5-amino-4-imidazolecarboxylate

122408. R130126
   H2O + 1-(5'-Phosphoribosyl)-5-amino-4-(N-succinocarboxamide)-imidazole <=> L-Aspartate + 1-(5-Phospho-D-ribosyl)-5-amino-4-imidazolecarboxylate

122409. R134350
   ATP + L-Aspartate + 1-(5-Phospho-D-ribosyl)-5-amino-4-imidazolecarboxylate <=> Diphosphate + AMP + 1-(5'-Phosphoribosyl)-5-amino-4-(N-succinocarboxamide)-imidazole

122410. R136686
   H2O + ATP + 1-(5-Phospho-D-ribosyl)-5-amino-4-imidazolecarboxylate + alpha-Naphthylacetamide <=> Diphosphate + AMP + 1-(5'-Phosphoribosyl)-5-amino-4-imidazolecarboxamide + 1-Naphthaleneacetic acid sodium salt

122411. R135382
   H2O + ATP + Glutathione + alpha-Naphthylacetamide <=> Diphosphate + AMP + 1-Naphthaleneacetic acid sodium salt + Glutathione amide

122412. R135415
   H2O + ATP + L-Tryptophan + alpha-Naphthylacetamide <=> Diphosphate + AMP + L-Tryptophanamide + 1-Naphthaleneacetic acid sodium salt

122413. R135449
   H2O + ATP + Malonyl-CoA + alpha-Naphthylacetamide <=> Diphosphate + AMP + Malonamoyl-CoA + 1-Naphthaleneacetic acid sodium salt

122414. R135482
   H2O + ATP + beta-Alanine + alpha-Naphthylacetamide <=> Diphosphate + AMP + 1-Naphthaleneacetic acid sodium salt + beta-Alaninamide

122415. R135548
   H2O + ATP + Fumarate + alpha-Naphthylacetamide <=> Diphosphate + AMP + Maleamate + 1-Naphthaleneacetic acid sodium salt

122416. R131496
   Maleamate <=> CO2 + Acrylamide

122417. R133128
   beta-Alaninamide <=> Ammonia + Acrylamide

122418. R135884
   H2O + ATP + Acrylic acid + alpha-Naphthylacetamide <=> Diphosphate + AMP + Acrylamide + 1-Naphthaleneacetic acid sodium salt

122419. R135885
   H2O + ATP + Acrylic acid + Fluoroacetamide <=> Diphosphate + AMP + Acrylamide + Fluoroacetate

122420. R135886
   H2O + ATP + Acrylic acid + Oleamide <=> Diphosphate + AMP + (9Z)-Octadecenoic acid + Acrylamide

122421. R135887
   H2O + ATP + Acrylic acid + Glutathione amide <=> Diphosphate + AMP + Glutathione + Acrylamide

122422. R135888
   H2O + ATP + Acrylic acid + Cobyrinate c-monamide <=> Diphosphate + AMP + Acrylamide + Cobyrinate

122423. R135889
   H2O + ATP + Acrylic acid + beta-Alaninamide <=> Diphosphate + AMP + beta-Alanine + Acrylamide

122424. R135890
   H2O + ATP + L-Glutamine + Acrylic acid <=> Diphosphate + AMP + L-Glutamate + Acrylamide

122425. R135891
   H2O + ATP + L-Asparagine + Acrylic acid <=> Diphosphate + AMP + L-Aspartate + Acrylamide

122426. R135892
   H2O + ATP + Lipoamide + Acrylic acid <=> Diphosphate + AMP + Lipoate + Acrylamide

122427. R135893
   H2O + ATP + Acrylic acid + Dihydrolipoamide <=> Diphosphate + AMP + Acrylamide + Dihydrolipoate

122428. R135894
   H2O + ATP + Acrylic acid + 2-Oxoglutaramate <=> Diphosphate + AMP + 2-Oxoglutarate + Acrylamide

122429. R135895
   H2O + ATP + Acrylic acid + 5-Aminopentanamide <=> Diphosphate + AMP + 5-Aminopentanoate + Acrylamide

122430. R135896
   H2O + ATP + Acrylic acid + Pentanamide <=> Diphosphate + AMP + Pentanoate + Acrylamide

122431. R135897
   H2O + ATP + Acrylic acid + Biotin amide <=> Diphosphate + AMP + Biotin + Acrylamide

122432. R135545
   H2O + ATP + Biotin + 3-Oxobutanamide <=> Diphosphate + AMP + Acetoacetate + Biotin amide

122433. R135546
   H2O + ATP + Biotin + HBA <=> Diphosphate + AMP + (R)-3-Hydroxybutanoate + Biotin amide

122434. R135547
   H2O + ATP + Biotin + Dodecanamide <=> Diphosphate + AMP + Biotin amide + Dodecanoic acid

122435. R135561
   H2O + ATP + Fumarate + Biotin amide <=> Diphosphate + AMP + Biotin + Maleamate

122436. R135595
   H2O + ATP + L-Proline + Biotin amide <=> Diphosphate + AMP + Biotin + L-Prolinamide

122437. R135629
   H2O + ATP + Acetoacetate + Biotin amide <=> Diphosphate + AMP + Biotin + 3-Oxobutanamide

122438. R135662
   H2O + ATP + Benzoate + Biotin amide <=> Diphosphate + AMP + Biotin + Benzamide

122439. R135730
   H2O + ATP + Nicotinate + Biotin amide <=> Diphosphate + AMP + Biotin + Nicotinamide

122440. R135764
   H2O + ATP + L-Carnitine + Biotin amide <=> Diphosphate + AMP + Biotin + L-Carnitinamide

122441. R135797
   H2O + ATP + Malonate + Biotin amide <=> Diphosphate + AMP + Biotin + Monoamide of dicarboxylate

122442. R135830
   H2O + ATP + L-Pipecolate + Biotin amide <=> Diphosphate + AMP + Biotin + (S)-Piperidine-2-carboxamide

122443. R135863
   H2O + ATP + 5-Aminopentanoate + Biotin amide <=> Diphosphate + AMP + Biotin + 5-Aminopentanamide

122444. R135931
   H2O + ATP + Protein glutamate + Biotin amide <=> Diphosphate + AMP + Biotin + Protein glutamine

122445. R135964
   H2O + ATP + 4-Methylene-L-glutamate + Biotin amide <=> Diphosphate + AMP + Biotin + 4-Methylene-L-glutamine

122446. R135997
   H2O + ATP + (9Z)-Octadecenoic acid + Biotin amide <=> Diphosphate + AMP + Biotin + Oleamide

122447. R136030
   H2O + ATP + Lipoate + Biotin amide <=> Diphosphate + AMP + Biotin + Lipoamide

122448. R136063
   H2O + ATP + Pentanoate + Biotin amide <=> Diphosphate + AMP + Biotin + Pentanamide

122449. R136097
   H2O + ATP + Deamino-NAD+ + Biotin amide <=> NAD+|NAD|Nicotinamideadenine dinucleotide|DPN|Diphosphopyridinenucleotide|Nadide| + Diphosphate + AMP + Biotin

122450. R136131
   H2O + ATP + Indole-3-acetate + Biotin amide <=> Diphosphate + AMP + Biotin + (Indol-3-yl)acetamide

122451. R136164
   H2O + ATP + N-Methylnicotinate + Biotin amide <=> Diphosphate + AMP + Biotin + 1-Methylnicotinamide

122452. R136198
   H2O + ATP + 4-Guanidinobutanoate + Biotin amide <=> Diphosphate + AMP + Biotin + 4-Guanidinobutanamide

122453. R136231
   H2O + ATP + N-Formyl-L-glutamate + Biotin amide <=> Diphosphate + AMP + Biotin + Formylisoglutamine

122454. R136265
   H2O + ATP + (R)-3-Hydroxybutanoate + Biotin amide <=> Diphosphate + AMP + Biotin + HBA

122455. R136298
   H2O + ATP + Nicotinate D-ribonucleotide + Biotin amide <=> Diphosphate + AMP + Biotin + Nicotinamide D-ribonucleotide

122456. R136332
   H2O + ATP + Octadecanoic acid + Biotin amide <=> Diphosphate + AMP + Biotin + Octadecanamide

122457. R130297
   H2O + Octadecanamide <=> Ammonia + Octadecanoic acid

122458. R123183
   Octadecanoic acid + Glutaconyl-1-CoA <=> Stearoyl-CoA + (E)-Glutaconate

122459. R123111
   3-Hydroxy-2-methylpropanoate + Glutaconyl-1-CoA <=> (E)-Glutaconate + 3-Hydroxy-2-methylpropanoyl-CoA

122460. R123248
   Decanoic acid + Glutaconyl-1-CoA <=> (E)-Glutaconate + Decanoyl-CoA

122461. R123339
   Hexanoic acid + Glutaconyl-1-CoA <=> (E)-Glutaconate + Hexanoyl-CoA

122462. R123505
   Nonanoic acid + Glutaconyl-1-CoA <=> Nonanoyl-CoA + (E)-Glutaconate

122463. R123488
   Nonanoyl-CoA + 13,16-Docosadienoic acid <=> Nonanoic acid + (13Z,16Z)-Docosadi-13,16-enoyl-CoA

122464. R123559
   Phytanoyl-CoA + 13,16-Docosadienoic acid <=> Phytanate + (13Z,16Z)-Docosadi-13,16-enoyl-CoA

122465. R123633
   Lauroyl-CoA + 13,16-Docosadienoic acid <=> Dodecanoic acid + (13Z,16Z)-Docosadi-13,16-enoyl-CoA

122466. R123767
   Octanoyl-CoA + 13,16-Docosadienoic acid <=> Octanoic acid + (13Z,16Z)-Docosadi-13,16-enoyl-CoA

122467. R123826
   Farnesoyl-CoA + 13,16-Docosadienoic acid <=> Farnesoic acid + (13Z,16Z)-Docosadi-13,16-enoyl-CoA

122468. R123820
   Farnesoyl-CoA + Citronellate <=> Citronellyl-CoA + Farnesoic acid

122469. R123761
   Octanoic acid + Citronellyl-CoA <=> Octanoyl-CoA + Citronellate

122470. R123888
   Eicosanoyl-CoA + Citronellate <=> Icosanoic acid + Citronellyl-CoA

122471. R123965
   3-Oxohexanoic acid + Citronellyl-CoA <=> 3-Oxohexanoyl-CoA + Citronellate

122472. R124052
   Phenoxyacetate + Citronellyl-CoA <=> Phenoxyacetyl-CoA + Citronellate

122473. R124138
   3-Oxododecanoic acid + Citronellyl-CoA <=> 3-Oxododecanoyl-CoA + Citronellate

122474. R124199
   Glutaconyl-1-CoA + Citronellate <=> (E)-Glutaconate + Citronellyl-CoA

122475. R124277
   Chenodeoxycholate + Citronellyl-CoA <=> Chenodeoxycholoyl-CoA + Citronellate

122476. R124328
   Tetradecanoic acid + Citronellyl-CoA <=> Tetradecanoyl-CoA + Citronellate

122477. R124445
   2-Succinylbenzoate + Citronellyl-CoA <=> 2-Succinylbenzoyl-CoA + Citronellate

122478. R124506
   5-Hydroxypentanoate + Citronellyl-CoA <=> 5-Hydroxypentanoyl-CoA + Citronellate

122479. R124551
   3-Methylbutanoic acid + Citronellyl-CoA <=> 3-Methylbutanoyl-CoA + Citronellate

122480. R124613
   4-Acetamidobutanoyl-CoA + Citronellate <=> 4-Acetamidobutanoate + Citronellyl-CoA

122481. R124668
   2-Hydroxyphytanoyl-CoA + Citronellate <=> L-2-Hydroxyphytanate + Citronellyl-CoA

122482. R124710
   gamma-Linolenoyl-CoA + Citronellate <=> (6Z,9Z,12Z)-Octadecatrienoic acid + Citronellyl-CoA

122483. R124778
   8,11,14-Eicosatrienoyl-CoA + Citronellate <=> (8Z,11Z,14Z)-Icosatrienoic acid + Citronellyl-CoA

122484. R124818
   2-Methylbut-2-enoyl-CoA + Citronellate <=> Tiglic acid + Citronellyl-CoA

122485. R124916
   Malonamoyl-CoA + Citronellate <=> Monoamide of dicarboxylate + Citronellyl-CoA

122486. R124979
   Deoxycholic acid + Citronellyl-CoA <=> Deoxycholoyl-CoA + Citronellate

122487. R123851
   Farnesoyl-CoA + Deoxycholic acid <=> Deoxycholoyl-CoA + Farnesoic acid

122488. R123912
   Eicosanoyl-CoA + Deoxycholic acid <=> Icosanoic acid + Deoxycholoyl-CoA

122489. R123950
   3-Oxohexanoic acid + Deoxycholoyl-CoA <=> Deoxycholic acid + 3-Oxohexanoyl-CoA

122490. R124038
   Phenoxyacetate + Deoxycholoyl-CoA <=> Phenoxyacetyl-CoA + Deoxycholic acid

122491. R123112
   3-Hydroxy-2-methylpropanoate + Phenoxyacetyl-CoA <=> Phenoxyacetate + 3-Hydroxy-2-methylpropanoyl-CoA

122492. R123249
   Decanoic acid + Phenoxyacetyl-CoA <=> Phenoxyacetate + Decanoyl-CoA

122493. R123340
   Hexanoic acid + Phenoxyacetyl-CoA <=> Phenoxyacetate + Hexanoyl-CoA

122494. R123506
   Nonanoyl-CoA + Phenoxyacetate <=> Nonanoic acid + Phenoxyacetyl-CoA

122495. R123489
   Nonanoic acid + beta-Phenylalanoyl-CoA <=> Nonanoyl-CoA + L-beta-Phenylalanine

122496. R123490
   Nonanoyl-CoA + 3alpha,7alpha-Dihydroxy-5beta-cholestanate <=> Nonanoic acid + (25R)-3alpha,7alpha-Dihydroxy-5beta-cholestanoyl-CoA

122497. R123492
   Nonanoic acid + Sulfoacetyl-CoA <=> Nonanoyl-CoA + Sulfoacetate

122498. R123563
   Phytanate + Sulfoacetyl-CoA <=> Phytanoyl-CoA + Sulfoacetate

122499. R123681
   Dodecanoic acid + Sulfoacetyl-CoA <=> Lauroyl-CoA + Sulfoacetate

122500. R123752
   Geranoyl-CoA + Sulfoacetate <=> Geranic acid + Sulfoacetyl-CoA

122501. R123726
   Geranoyl-CoA + L-threo-3-Methylmalate <=> L-erythro-3-Methylmalyl-CoA + Geranic acid

122502. R123728
   Geranoyl-CoA + Fluoroacetate <=> Geranic acid + Fluoroacetyl-CoA

122503. R123729
   Geranoyl-CoA + Fe(III)dicitrate <=> Citrate + (3S)-Citryl-CoA + Geranic acid

122504. R123730
   Geranoyl-CoA + 2-Arylpropionate <=> (2S)-2-Methylacyl-CoA + Geranic acid

122505. R123731
   Geranoyl-CoA + Octanoic acid <=> Octanoyl-CoA + Geranic acid

122506. R123732
   Geranoyl-CoA + Tetradecanoic acid <=> Tetradecanoyl-CoA + Geranic acid

122507. R123733
   Geranoyl-CoA + Icosanoic acid <=> Eicosanoyl-CoA + Geranic acid

122508. R123734
   Geranoyl-CoA + (6Z,9Z,12Z)-Octadecatrienoic acid <=> gamma-Linolenoyl-CoA + Geranic acid

122509. R123735
   Geranoyl-CoA + (9Z,12Z,15Z)-Octadecatrienoic acid <=> (9Z,12Z,15Z)-Octadecatrienoyl-CoA + Geranic acid

122510. R122597
   3-Hydroxypropionyl-CoA + (9Z,12Z,15Z)-Octadecatrienoic acid <=> 3-Hydroxypropanoate + (9Z,12Z,15Z)-Octadecatrienoyl-CoA

122511. R122728
   (9Z,12Z,15Z)-Octadecatrienoyl-CoA + 2-Methylbutyrate <=> 2-Methylbutanoyl-CoA + (9Z,12Z,15Z)-Octadecatrienoic acid

122512. R122798
   Pimelate + (9Z,12Z,15Z)-Octadecatrienoyl-CoA <=> 6-Carboxyhexanoyl-CoA + (9Z,12Z,15Z)-Octadecatrienoic acid

122513. R123665
   Dodecanoic acid + (9Z,12Z,15Z)-Octadecatrienoyl-CoA <=> Lauroyl-CoA + (9Z,12Z,15Z)-Octadecatrienoic acid

122514. R123240
   Decanoic acid + Lauroyl-CoA <=> Dodecanoic acid + Decanoyl-CoA

122515. R123188
   Octadecanoic acid + Dodecanoyl-[acyl-carrier protein] <=> Dodecanoic acid + Octadecanoyl-[acyl-carrier protein]

122516. R123262
   Decanoic acid + Dodecanoyl-[acyl-carrier protein] <=> Dodecanoic acid + Decanoyl-[acp]

122517. R123331
   Hexanoic acid + Lauroyl-CoA <=> Dodecanoic acid + Hexanoyl-CoA

122518. R123353
   Hexanoic acid + Dodecanoyl-[acyl-carrier protein] <=> Dodecanoic acid + Hexanoyl-[acp]

122519. R123499
   Nonanoic acid + Lauroyl-CoA <=> Nonanoyl-CoA + Dodecanoic acid

122520. R123493
   Nonanoic acid + Fluoroacetyl-CoA <=> Nonanoyl-CoA + Fluoroacetate

122521. R123494
   Nonanoic acid + 2-Oxoglutaryl-CoA <=> 2-Oxoglutarate + Nonanoyl-CoA

122522. R123495
   Nonanoic acid + (E)-4-(Trimethylammonio)but-2-enoyl-CoA <=> Nonanoyl-CoA + (E)-4-(Trimethylammonio)but-2-enoate

122523. R123496
   Nonanoic acid + 3-[(3aS,4S,7aS)-7a-Methyl-1,5-dioxo-octahydro-1H-inden-4-yl]propanoyl-CoA <=> Nonanoyl-CoA + 3-[(3aS,4S,7aS)-7a-Methyl-1,5-dioxo-octahydro-1H-inden-4-yl]propanoate

122524. R123497
   Nonanoic acid + (25S)-3-Oxocholest-4-en-26-oyl-CoA <=> Nonanoyl-CoA + (25S)-3-Oxocholest-4-en-26-oate

122525. R123498
   Nonanoic acid + 3-(Methylthio)propanoyl-CoA <=> Nonanoyl-CoA + 3-(Methylthio)propanoate

122526. R123501
   Nonanoic acid + Octanoyl-CoA <=> Nonanoyl-CoA + Octanoic acid

122527. R123503
   Nonanoic acid + Eicosanoyl-CoA <=> Nonanoyl-CoA + Icosanoic acid

122528. R123507
   Nonanoic acid + Tetradecanoyl-CoA <=> Nonanoyl-CoA + Tetradecanoic acid

122529. R123508
   Nonanoyl-CoA + 3-Methylbutanoic acid <=> Nonanoic acid + 3-Methylbutanoyl-CoA

122530. R123509
   Nonanoic acid + gamma-Linolenoyl-CoA <=> Nonanoyl-CoA + (6Z,9Z,12Z)-Octadecatrienoic acid

122531. R123510
   Nonanoyl-CoA + 2-Succinylbenzoate <=> Nonanoic acid + 2-Succinylbenzoyl-CoA

122532. R123511
   Nonanoyl-CoA + 5-Hydroxypentanoate <=> Nonanoic acid + 5-Hydroxypentanoyl-CoA

122533. R123512
   Nonanoic acid + 2-Methylbut-2-enoyl-CoA <=> Nonanoyl-CoA + Tiglic acid

122534. R123513
   Nonanoic acid + 4-Acetamidobutanoyl-CoA <=> Nonanoyl-CoA + 4-Acetamidobutanoate

122535. R123514
   Nonanoic acid + 8,11,14-Eicosatrienoyl-CoA <=> Nonanoyl-CoA + (8Z,11Z,14Z)-Icosatrienoic acid

122536. R123515
   Nonanoic acid + 3alpha,7alpha-Dihydroxy-5beta-cholestanoyl-CoA <=> Nonanoyl-CoA + 3alpha,7alpha-Dihydroxy-5beta-cholestanate

122537. R123516
   Nonanoic acid + 3alpha,7alpha,12alpha-Trihydroxy-5beta-cholestanoyl-CoA <=> Nonanoyl-CoA + 3alpha,7alpha,12alpha-Trihydroxy-5beta-cholestanoate

122538. R123517
   Nonanoic acid + (2S)-2-Methylacyl-CoA <=> Nonanoyl-CoA + 2-Arylpropionate

122539. R123518
   Nonanoic acid + 3-Oxododecanoyl-CoA <=> Nonanoyl-CoA + 3-Oxododecanoic acid

122540. R123519
   Nonanoic acid + 3-Oxodecanoyl-CoA <=> Nonanoyl-CoA + 3-Oxodecanoate

122541. R123520
   Nonanoic acid + (S)-3-Hydroxyoctanoyl-CoA <=> Nonanoyl-CoA + 3-Hydroxyoctanoate

122542. R123521
   Nonanoic acid + 3-Oxohexanoyl-CoA <=> Nonanoyl-CoA + 3-Oxohexanoic acid

122543. R123522
   Nonanoic acid + Chenodeoxycholoyl-CoA <=> Nonanoyl-CoA + Chenodeoxycholate

122544. R123523
   Nonanoic acid + 3-Hydroxyisovaleryl-CoA <=> Nonanoyl-CoA + 3-Hydroxyisovalerate

122545. R123524
   Nonanoic acid + L-erythro-3-Methylmalyl-CoA <=> Nonanoyl-CoA + L-threo-3-Methylmalate

122546. R123526
   Nonanoic acid + Malonamoyl-CoA <=> Nonanoyl-CoA + Monoamide of dicarboxylate

122547. R123527
   Nonanoic acid + Benzoyl acetyl-CoA <=> Nonanoyl-CoA + 3-Oxo-3-phenylpropanoate

122548. R123528
   Nonanoic acid + [(1R)-2,2,3-Trimethyl-5-oxocyclopent-3-enyl]acetyl-CoA <=> Nonanoyl-CoA + 2-Oxo-delta3-4,5,5-trimethylcyclopentenylacetate

122549. R123529
   Nonanoic acid + 2-Hydroxyphytanoyl-CoA <=> Nonanoyl-CoA + L-2-Hydroxyphytanate

122550. R123530
   Nonanoic acid + Benzylsuccinyl-CoA <=> Nonanoyl-CoA + Benzylsuccinate

122551. R123531
   Nonanoyl-CoA + Cyclohexane-1-carboxylate <=> Nonanoic acid + Cyclohexane-1-carboxyl-CoA

122552. R123532
   Nonanoic acid + (3R)-3-Isopropenyl-6-oxoheptanoyl-CoA <=> Nonanoyl-CoA + (3R)-3-Isopropenyl-6-oxoheptanoate

122553. R123533
   Nonanoic acid + trans-2-Methyl-5-isopropylhexa-2,5-dienoyl-CoA <=> Nonanoyl-CoA + trans-2-Methyl-5-isopropylhexa-2,5-dienoic acid

122554. R123534
   Nonanoyl-CoA + 3-Isopropyl-3-butenoic acid <=> Nonanoic acid + 3-Isopropylbut-3-enoyl-CoA

122555. R123535
   Nonanoic acid + 5-Hydroxyferuloyl-CoA <=> Nonanoyl-CoA + 5-Hydroxyferulic acid methyl ester

122556. R123536
   Nonanoic acid + Pseudoecgonyl-CoA <=> Nonanoyl-CoA + Ecgonine

122557. R123756
   Nonanoyl-CoA + Fe(III)dicitrate <=> Citrate + (3S)-Citryl-CoA + Nonanoic acid

122558. R127289
   CoA|CoenzymeA|CoA-SH| + Nonanoic acid <=> H2O + Nonanoyl-CoA

122559. R133816
   ATP + CoA|CoenzymeA|CoA-SH| + Nonanoic acid <=> Diphosphate + AMP + Nonanoyl-CoA

122560. R131684
   Sebacic acid <=> CO2 + Nonanoic acid

122561. R122792
   6-Carboxyhexanoyl-CoA + Fe(III)dicitrate <=> Citrate + (3S)-Citryl-CoA + Pimelate

122562. R122993
   (S)-3-Hydroxybutanoyl-CoA + Fe(III)dicitrate <=> Citrate + (3S)-Citryl-CoA + (R)-3-Hydroxybutanoate

122563. R123659
   Lauroyl-CoA + Fe(III)dicitrate <=> Citrate + (3S)-Citryl-CoA + Dodecanoic acid

122564. R123793
   Octanoyl-CoA + Fe(III)dicitrate <=> Citrate + (3S)-Citryl-CoA + Octanoic acid

122565. R123859
   Farnesoyl-CoA + Fe(III)dicitrate <=> Citrate + (3S)-Citryl-CoA + Farnesoic acid

122566. R123824
   Farnesoyl-CoA + Icosenoic acid <=> Farnesoic acid + Icosenoyl-CoA

122567. R123828
   Farnesoyl-CoA + 2-Methylbutyrate <=> 2-Methylbutanoyl-CoA + Farnesoic acid

122568. R123829
   Farnesoyl-CoA + 3-[(3aS,4S,7aS)-7a-Methyl-1,5-dioxo-octahydro-1H-inden-4-yl]propanoate <=> Farnesoic acid + 3-[(3aS,4S,7aS)-7a-Methyl-1,5-dioxo-octahydro-1H-inden-4-yl]propanoyl-CoA

122569. R123830
   Farnesoyl-CoA + L-beta-Phenylalanine <=> Farnesoic acid + beta-Phenylalanoyl-CoA

122570. R123831
   Farnesoyl-CoA + 3-Oxodecanoate <=> 3-Oxodecanoyl-CoA + Farnesoic acid

122571. R123832
   Farnesoyl-CoA + 3-Hydroxyoctanoate <=> (S)-3-Hydroxyoctanoyl-CoA + Farnesoic acid

122572. R123833
   Farnesoyl-CoA + 3-Hydroxyisovalerate <=> 3-Hydroxyisovaleryl-CoA + Farnesoic acid

122573. R123834
   Farnesoyl-CoA + (25S)-3-Oxocholest-4-en-26-oate <=> Farnesoic acid + (25S)-3-Oxocholest-4-en-26-oyl-CoA

122574. R123835
   Farnesoyl-CoA + 3-Oxohexanoic acid <=> 3-Oxohexanoyl-CoA + Farnesoic acid

122575. R123836
   Farnesoyl-CoA + Methylmalonate <=> (S)-Methylmalonyl-CoA + Farnesoic acid

122576. R123837
   Farnesoyl-CoA + Phenoxyacetate <=> Phenoxyacetyl-CoA + Farnesoic acid

122577. R123838
   Farnesoyl-CoA + 3-Oxododecanoic acid <=> 3-Oxododecanoyl-CoA + Farnesoic acid

122578. R123839
   Farnesoyl-CoA + Chenodeoxycholate <=> Chenodeoxycholoyl-CoA + Farnesoic acid

122579. R123840
   Farnesoyl-CoA + 2-Methylpropanoate <=> 2-Methylpropanoyl-CoA + Farnesoic acid

122580. R123841
   Farnesoyl-CoA + Pimelate <=> 6-Carboxyhexanoyl-CoA + Farnesoic acid

122581. R123842
   Farnesoyl-CoA + Dodecanoic acid <=> Lauroyl-CoA + Farnesoic acid

122582. R123843
   Farnesoyl-CoA + 2-Succinylbenzoate <=> 2-Succinylbenzoyl-CoA + Farnesoic acid

122583. R123844
   Farnesoyl-CoA + 5-Hydroxypentanoate <=> 5-Hydroxypentanoyl-CoA + Farnesoic acid

122584. R123845
   Farnesoyl-CoA + 4-Acetamidobutanoate <=> 4-Acetamidobutanoyl-CoA + Farnesoic acid

122585. R123846
   Farnesoyl-CoA + L-2-Hydroxyphytanate <=> 2-Hydroxyphytanoyl-CoA + Farnesoic acid

122586. R123847
   Farnesoyl-CoA + (8Z,11Z,14Z)-Icosatrienoic acid <=> 8,11,14-Eicosatrienoyl-CoA + Farnesoic acid

122587. R123848
   Farnesoyl-CoA + 3-Hydroxy-3-methylglutarate <=> (S)-3-Hydroxy-3-methylglutaryl-CoA + Farnesoic acid

122588. R123849
   Farnesoyl-CoA + 3-Hydroxymonocarboxylic acid <=> (3S)-3-Hydroxyacyl-CoA + Farnesoic acid

122589. R123850
   Farnesoyl-CoA + Monoamide of dicarboxylate <=> Malonamoyl-CoA + Farnesoic acid

122590. R123852
   Farnesoyl-CoA + 3alpha,7alpha-Dihydroxy-5beta-cholestanate <=> Farnesoic acid + (25R)-3alpha,7alpha-Dihydroxy-5beta-cholestanoyl-CoA

122591. R123853
   Farnesoyl-CoA + 3alpha,7alpha,12alpha-Trihydroxy-5beta-cholestanoate <=> 3alpha,7alpha,12alpha-Trihydroxy-5beta-cholestanoyl-CoA + Farnesoic acid

122592. R123854
   Farnesoyl-CoA + 8-[(1R,2R)-3-Oxo-2-{(Z)-pent-2-enyl}cyclopentyl]octanoate <=> OPC8-CoA + Farnesoic acid

122593. R123654
   Lauroyl-CoA + 8-[(1R,2R)-3-Oxo-2-{(Z)-pent-2-enyl}cyclopentyl]octanoate <=> Dodecanoic acid + OPC8-CoA

122594. R123788
   Octanoyl-CoA + 8-[(1R,2R)-3-Oxo-2-{(Z)-pent-2-enyl}cyclopentyl]octanoate <=> Octanoic acid + OPC8-CoA

122595. R123915
   Eicosanoyl-CoA + 8-[(1R,2R)-3-Oxo-2-{(Z)-pent-2-enyl}cyclopentyl]octanoate <=> Icosanoic acid + OPC8-CoA

122596. R123963
   3-Oxohexanoic acid + OPC8-CoA <=> 8-[(1R,2R)-3-Oxo-2-{(Z)-pent-2-enyl}cyclopentyl]octanoate + 3-Oxohexanoyl-CoA

122597. R124050
   Phenoxyacetate + OPC8-CoA <=> Phenoxyacetyl-CoA + 8-[(1R,2R)-3-Oxo-2-{(Z)-pent-2-enyl}cyclopentyl]octanoate

122598. R123576
   Phytanoyl-CoA + Phenoxyacetate <=> Phytanate + Phenoxyacetyl-CoA

122599. R123552
   Phytanate + (+)-7-Isojasmonic acid CoA <=> Phytanoyl-CoA + (-)-Jasmonic acid

122600. R123554
   Phytanate + Docosanoyl-CoA <=> Phytanoyl-CoA + Docosanoic acid

122601. R123555
   Phytanate + Tetracosanoyl-CoA <=> Phytanoyl-CoA + Tetracosanoic acid

122602. R123560
   Phytanoyl-CoA + L-beta-Phenylalanine <=> Phytanate + beta-Phenylalanoyl-CoA

122603. R123561
   Phytanoyl-CoA + 3alpha,7alpha-Dihydroxy-5beta-cholestanate <=> Phytanate + (25R)-3alpha,7alpha-Dihydroxy-5beta-cholestanoyl-CoA

122604. R123564
   Phytanate + Fluoroacetyl-CoA <=> Phytanoyl-CoA + Fluoroacetate

122605. R123565
   Phytanate + 2-Oxoglutaryl-CoA <=> 2-Oxoglutarate + Phytanoyl-CoA

122606. R123566
   Phytanate + (E)-4-(Trimethylammonio)but-2-enoyl-CoA <=> Phytanoyl-CoA + (E)-4-(Trimethylammonio)but-2-enoate

122607. R123567
   Phytanate + 3-[(3aS,4S,7aS)-7a-Methyl-1,5-dioxo-octahydro-1H-inden-4-yl]propanoyl-CoA <=> Phytanoyl-CoA + 3-[(3aS,4S,7aS)-7a-Methyl-1,5-dioxo-octahydro-1H-inden-4-yl]propanoate

122608. R123635
   Dodecanoic acid + 3-[(3aS,4S,7aS)-7a-Methyl-1,5-dioxo-octahydro-1H-inden-4-yl]propanoyl-CoA <=> Lauroyl-CoA + 3-[(3aS,4S,7aS)-7a-Methyl-1,5-dioxo-octahydro-1H-inden-4-yl]propanoate

122609. R123570
   Phytanoyl-CoA + Dodecanoic acid <=> Phytanate + Lauroyl-CoA

122610. R123568
   Phytanate + (25S)-3-Oxocholest-4-en-26-oyl-CoA <=> Phytanoyl-CoA + (25S)-3-Oxocholest-4-en-26-oate

122611. R123569
   Phytanoyl-CoA + 3-(Methylthio)propanoate <=> Phytanate + 3-(Methylthio)propanoyl-CoA

122612. R123572
   Phytanoyl-CoA + Octanoic acid <=> Phytanate + Octanoyl-CoA

122613. R123574
   Phytanate + Eicosanoyl-CoA <=> Phytanoyl-CoA + Icosanoic acid

122614. R123575
   Phytanate + Glutaconyl-1-CoA <=> Phytanoyl-CoA + (E)-Glutaconate

122615. R123577
   Phytanate + Tetradecanoyl-CoA <=> Phytanoyl-CoA + Tetradecanoic acid

122616. R123578
   Phytanoyl-CoA + 3-Methylbutanoic acid <=> Phytanate + 3-Methylbutanoyl-CoA

122617. R123579
   Phytanate + gamma-Linolenoyl-CoA <=> Phytanoyl-CoA + (6Z,9Z,12Z)-Octadecatrienoic acid

122618. R123580
   Phytanoyl-CoA + 2-Succinylbenzoate <=> Phytanate + 2-Succinylbenzoyl-CoA

122619. R123581
   Phytanoyl-CoA + 5-Hydroxypentanoate <=> Phytanate + 5-Hydroxypentanoyl-CoA

122620. R123582
   Phytanate + 2-Methylbut-2-enoyl-CoA <=> Phytanoyl-CoA + Tiglic acid

122621. R123583
   Phytanate + 4-Acetamidobutanoyl-CoA <=> Phytanoyl-CoA + 4-Acetamidobutanoate

122622. R123584
   Phytanate + 8,11,14-Eicosatrienoyl-CoA <=> Phytanoyl-CoA + (8Z,11Z,14Z)-Icosatrienoic acid

122623. R123585
   Phytanate + 3alpha,7alpha-Dihydroxy-5beta-cholestanoyl-CoA <=> Phytanoyl-CoA + 3alpha,7alpha-Dihydroxy-5beta-cholestanate

122624. R123586
   Phytanate + 3alpha,7alpha,12alpha-Trihydroxy-5beta-cholestanoyl-CoA <=> Phytanoyl-CoA + 3alpha,7alpha,12alpha-Trihydroxy-5beta-cholestanoate

122625. R123587
   Phytanate + (2S)-2-Methylacyl-CoA <=> Phytanoyl-CoA + 2-Arylpropionate

122626. R123588
   Phytanate + 3-Oxododecanoyl-CoA <=> Phytanoyl-CoA + 3-Oxododecanoic acid

122627. R123589
   Phytanate + 3-Oxodecanoyl-CoA <=> Phytanoyl-CoA + 3-Oxodecanoate

122628. R123590
   Phytanate + (S)-3-Hydroxyoctanoyl-CoA <=> Phytanoyl-CoA + 3-Hydroxyoctanoate

122629. R123591
   Phytanoyl-CoA + 3-Oxohexanoic acid <=> Phytanate + 3-Oxohexanoyl-CoA

122630. R123592
   Phytanate + Chenodeoxycholoyl-CoA <=> Phytanoyl-CoA + Chenodeoxycholate

122631. R123593
   Phytanate + 3-Hydroxyisovaleryl-CoA <=> Phytanoyl-CoA + 3-Hydroxyisovalerate

122632. R123594
   Phytanate + L-erythro-3-Methylmalyl-CoA <=> Phytanoyl-CoA + L-threo-3-Methylmalate

122633. R123596
   Phytanate + Malonamoyl-CoA <=> Phytanoyl-CoA + Monoamide of dicarboxylate

122634. R123597
   Phytanate + Benzoyl acetyl-CoA <=> Phytanoyl-CoA + 3-Oxo-3-phenylpropanoate

122635. R123598
   Phytanate + [(1R)-2,2,3-Trimethyl-5-oxocyclopent-3-enyl]acetyl-CoA <=> Phytanoyl-CoA + 2-Oxo-delta3-4,5,5-trimethylcyclopentenylacetate

122636. R123599
   Phytanate + 2-Hydroxyphytanoyl-CoA <=> Phytanoyl-CoA + L-2-Hydroxyphytanate

122637. R123600
   Phytanoyl-CoA + Benzylsuccinate <=> Phytanate + Benzylsuccinyl-CoA

122638. R123601
   Phytanoyl-CoA + Cyclohexane-1-carboxylate <=> Phytanate + Cyclohexane-1-carboxyl-CoA

122639. R123602
   Phytanoyl-CoA + (3R)-3-Isopropenyl-6-oxoheptanoate <=> Phytanate + (3R)-3-Isopropenyl-6-oxoheptanoyl-CoA

122640. R123603
   Phytanate + trans-2-Methyl-5-isopropylhexa-2,5-dienoyl-CoA <=> Phytanoyl-CoA + trans-2-Methyl-5-isopropylhexa-2,5-dienoic acid

122641. R123604
   Phytanoyl-CoA + 3-Isopropyl-3-butenoic acid <=> Phytanate + 3-Isopropylbut-3-enoyl-CoA

122642. R123605
   Phytanate + 5-Hydroxyferuloyl-CoA <=> Phytanoyl-CoA + 5-Hydroxyferulic acid methyl ester

122643. R123606
   Phytanate + Pseudoecgonyl-CoA <=> Phytanoyl-CoA + Ecgonine

122644. R123947
   Phytanoyl-CoA + Fe(III)dicitrate <=> Citrate + (3S)-Citryl-CoA + Phytanate

122645. R127323
   CoA|CoenzymeA|CoA-SH| + Phytanate <=> H2O + Phytanoyl-CoA

122646. R133797
   ATP + CoA|CoenzymeA|CoA-SH| + Phytanate <=> Diphosphate + AMP + Phytanoyl-CoA

122647. R123920
   Eicosanoyl-CoA + Fe(III)dicitrate <=> Citrate + (3S)-Citryl-CoA + Icosanoic acid

122648. R124101
   3-Oxoadipyl-CoA + Fe(III)dicitrate <=> Citrate + (3S)-Citryl-CoA + 3-Oxoadipate

122649. R124104
   Arachidonyl-CoA + Fe(III)dicitrate <=> Citrate + Arachidonate + (3S)-Citryl-CoA

122650. R124120
   beta-Alanyl-CoA + Fe(III)dicitrate <=> beta-Alanine + Citrate + (3S)-Citryl-CoA

122651. R124234
   Glutaconyl-1-CoA + Fe(III)dicitrate <=> Citrate + (3S)-Citryl-CoA + (E)-Glutaconate

122652. R124323
   Phenoxyacetyl-CoA + Fe(III)dicitrate <=> Citrate + (3S)-Citryl-CoA + Phenoxyacetate

122653. R124356
   Tetradecanoyl-CoA + Fe(III)dicitrate <=> Citrate + (3S)-Citryl-CoA + Tetradecanoic acid

122654. R124489
   4-Aminobutanoyl-CoA + Fe(III)dicitrate <=> Citrate + 4-Aminobutanoate + (3S)-Citryl-CoA

122655. R124577
   3-Methylbutanoyl-CoA + Fe(III)dicitrate <=> Citrate + (3S)-Citryl-CoA + 3-Methylbutanoic acid

122656. R124734
   gamma-Linolenoyl-CoA + Fe(III)dicitrate <=> Citrate + (3S)-Citryl-CoA + (6Z,9Z,12Z)-Octadecatrienoic acid

122657. R124755
   2-Hydroxyglutaryl-CoA + Fe(III)dicitrate <=> Citrate + (3S)-Citryl-CoA + (R)-2-Hydroxyglutarate

122658. R124758
   2-Succinylbenzoyl-CoA + Fe(III)dicitrate <=> Citrate + (3S)-Citryl-CoA + 2-Succinylbenzoate

122659. R124761
   5-Hydroxypentanoyl-CoA + Fe(III)dicitrate <=> Citrate + (3S)-Citryl-CoA + 5-Hydroxypentanoate

122660. R124844
   2-Methylbut-2-enoyl-CoA + Fe(III)dicitrate <=> Citrate + (3S)-Citryl-CoA + Tiglic acid

122661. R124871
   4-Acetamidobutanoyl-CoA + Fe(III)dicitrate <=> Citrate + (3S)-Citryl-CoA + 4-Acetamidobutanoate